AGORA2 Campylobacter jejuni subsp jejuni D2600: Phenylalanine metabolism
Organism: Campylobacter jejuni subsp jejuni D2600
11 reactions and 14 genes.

reaction | equation | compartment | EC | gene rule | PMID
DDPA: 3-deoxy-D-arabino-heptulosonate 7-phosphate synthetase | D-Erythrose 4-phosphate + H2O + Phosphoenolpyruvate => 2-Dehydro-3-deoxy-D-arabino-heptonate 7-phosphate + phosphate | cytosol | 4.1.2.15 | unknown genes and KY3_RS07870 | -
DHQS: 3-dehydroquinate synthase | 2-Dehydro-3-deoxy-D-arabino-heptonate 7-phosphate => 3-Dehydroquinate + phosphate | cytosol | 4.2.3.4 | KY3_RS00515 or WP_002868670.1 | -
DHQTi: 3-dehydroquinate dehydratase, irreversible | 3-Dehydroquinate => 3-Dehydroshikimate + H2O | cytosol | 4.2.1.10 | KY3_RS03795 or WP_002852001.1 | -
SHK3Dr: shikimate dehydrogenase | 3-Dehydroshikimate + H+ + NADPH <=> NADP+ + Shikimate | cytosol | 1.1.1.25 | KY3_RS00175 or WP_002858718.1 | -
SHKK: shikimate kinase | ATP + Shikimate => ADP + H+ + Shikimate 5-phosphate | cytosol | 2.7.1.71 | 1093789.3.1653_1.peg | -
PSCVT: 3-phosphoshikimate 1-carboxyvinyltransferase | Phosphoenolpyruvate + Shikimate 5-phosphate <=> 5-O-(1-Carboxyvinyl)-3-phosphoshikimate + phosphate | cytosol | 2.5.1.19 | 1093789.3.254_6.peg | -
CHORS: chorismate synthase | 5-O-(1-Carboxyvinyl)-3-phosphoshikimate => chorismate + phosphate | cytosol | 4.2.3.5 | 1093789.3.718_9.peg | -
CHORM: chorismate mutase | chorismate => Prephenate | cytosol | 5.4.99.5 | 1093789.3.358_10_13.peg | -
LARGNAT: L-arogenate:2-oxoglutarate aminotransferase | L-Arogenate + Oxaloacetate <=> L-aspartate + Prephenate | cytosol | 2.6.1.57 | 1093789.3.1119_21.peg or 1093789.3.1278_21.peg or 1093789.3.357_17_20.peg or 1093789.3.357_17_20.peg | -
PPNDH: prephenate dehydratase | H+ + Prephenate => CO2 + H2O + keto-phenylpyruvate | cytosol | 4.2.1.51 | 1093789.3.358_10_13.peg | -
PHETA1: Phenylalanine Transaminase | 2-Oxoglutarate + L-phenylalanine <=> L-glutamate + keto-phenylpyruvate | cytosol | 2.6.1.1, 2.6.1.42, 2.6.1.5, 2.6.1.57, 2.6.1.58, 2.6.1.9 | 1093789.3.1119_21.peg or 1093789.3.1278_21.peg or 1093789.3.357_17_20.peg or 1093789.3.357_17_20.peg | -

Genes: 1093789.3.358_10_13.peg, 1093789.3.718_9.peg, KY3_RS07870, KY3_RS00515, WP_002868670.1, KY3_RS03795, WP_002852001.1, 1093789.3.1119_21.peg, 1093789.3.1278_21.peg, 1093789.3.357_17_20.peg, 1093789.3.254_6.peg, KY3_RS00175, WP_002858718.1, 1093789.3.1653_1.peg